Sterol Biosynthesis in Limosilactobacillus reuteri
Subsystem of Lreu_draft_3_refined_part03 (Lactobacillus_reuteri_MM41A_GEM), a genome-scale metabolic model of Limosilactobacillus reuteri. It holds 7 reactions and 5 genes.
The model file names no subsystems; reactions are grouped by the subsystem or pathway that their identifiers have in BiGG, VMH, KEGG or MetaCyc, so a group may be only a fragment of its pathway.

1. Hydroxymethylglutaryl CoA reductase (HMGCOAR), EC 1.1.1.34
   CoA + R Mevalonate + 2 NADP+ <=> 2 H+ + Hydroxymethylglutaryl CoA + 2 NADPH  (cytosol)
   Genes: MBLCLPDI_00223 or MBLCLPDI_01136
   MetaNetX MNXR100659

2. Mevalonate kinase  atp (MEVK1), EC 2.7.1.36
   ATP + R Mevalonate => R 5 Phosphomevalonate + ADP + H+  (cytosol)
   Genes: MBLCLPDI_01002
   Rhea 17065, 17066; KEGG R02245; MetaNetX MNXR101495

3. phosphomevalonate kinase (PMEVK), EC 2.7.4.2
   R 5 Phosphomevalonate + ATP => R 5 Diphosphomevalonate + ADP  (cytosol)
   Genes: MBLCLPDI_01000
   Rhea 16341, 16343; KEGG R03245; MetaNetX MNXR103043

4. Diphosphomevalonate decarboxylase (DPMVD), EC 4.1.1.33
   R 5 Diphosphomevalonate + ATP => ADP + CO2 + Isopentenyl diphosphate + Phosphate  (cytosol)
   Genes: MBLCLPDI_01001
   Rhea 23733, 23735; KEGG R01121; MetaNetX MNXR97776

5. mevalonate kinase (ctp) (MEVK2), EC 2.7.1.36
   CTP + R Mevalonate => R 5 Phosphomevalonate + CDP + H+  (cytosol)
   Genes: MBLCLPDI_01002

6. mevalonate kinase (gtp) (MEVK3), EC 2.7.1.36
   GTP + R Mevalonate => R 5 Phosphomevalonate + GDP + H+  (cytosol)
   Genes: MBLCLPDI_01002

7. mevalonate kinase (utp) (MEVK4), EC 2.7.1.36
   R Mevalonate + UTP => R 5 Phosphomevalonate + H+ + UDP  (cytosol)
   Genes: MBLCLPDI_01002

Genes: MBLCLPDI_01001, MBLCLPDI_00223, MBLCLPDI_01136, MBLCLPDI_01002, MBLCLPDI_01000